One subsystem of AGORA2 Escherichia coli 4 1 47FAA, a genome-scale metabolic model of Escherichia coli 4 1 47FAA, version 2.01: 7 reactions and 10 genes.

1. N-acetylglutamate synthase, EC 2.3.1.1
   Acetyl-CoA + L-glutamate → N-acetyl-L-glutamate(2-) + CoA + H+  (cytosol)
   Genes: 1127356.4.1378_1.peg

2. Acetylornithine deacetylase, reversible, EC 3.5.1.14, 3.5.1.16
   N(2)-acetyl-L-ornithine + H2O ⇌ Acetate + Ornithine  (cytosol)
   Genes: 1127356.4.1203_14.peg or 1127356.4.1204_14.peg or 1127356.4.2633_10.peg or 1127356.4.3326_8.peg or 1127356.4.4142_14.peg

3. ornithine carbamoyltransferase, EC 2.1.3.3
   Carbamoyl phosphate + Ornithine ⇌ L-citrulline + H+ + phosphate  (cytosol)
   Genes: 1127356.4.741_21.peg

4. Ornithine Decarboxylase, EC 4.1.1.17
   H+ + Ornithine → CO2 + Putrescine  (cytosol)
   Genes: HMPREF0986_01503

5. Spermidine Synthase, EC 2.5.1.16
   S-Adenosylmethioninamine + Putrescine → 5-Methylthioadenosine + H+ + Spermidine  (cytosol)
   Genes: HMPREF0986_02788

6. N-acetyl-g-glutamyl-phosphate reductase, EC 1.2.1.38
   2-acetamido-5-oxopentanoate + NADP+ + phosphate ⇌ N-acetyl-L-gamma-glutamyl phosphate(3-) + H+ + NADPH  (cytosol)
   Genes: 1127356.4.4446_5.peg

7. L-Glutamate 5-Semialdehyde Dehydratase (Spontaneous)
   L-Glutamate 5-semialdehyde → 1-Pyrroline-5-carboxylate + H2O + H+  (cytosol)

Subsystem: Urea cycle